Pathway: Cysteine and methionine metabolism - Vibrio cholerae O1 2012EL-2176
KEGG pathway vcq00270
Organism: Vibrio cholerae O1 2012EL-2176 (Prokaryotes > Bacteria > other Gammaproteobacteria > Vibrio)
Projected from a reference pathway through KEGG orthologs, so not all of it need apply to this organism.
Class: Metabolism > Amino acid metabolism

[Methionine biosynthesis, aspartate => homoserine => methionine (module M00017, complete in this genome)]
1) L-Aspartate => 4-Phospho-L-aspartate. ATP + L-Aspartate <=> ADP + 4-Phospho-L-aspartate (R00480, EC 2.7.2.4). Catalysed by aspartate kinase: EN18_02440, EN18_18950, EN18_19695; bifunctional aspartokinase / homoserine dehydrogenase 1: thrA (EN18_14870); bifunctional aspartokinase / homoserine dehydrogenase 2: metL (EN18_16420).
2) 4-Phospho-L-aspartate => L-Aspartate 4-semialdehyde. L-Aspartate 4-semialdehyde + Orthophosphate + NADP+ <=> 4-Phospho-L-aspartate + NADPH + H+ (R02291, EC 1.2.1.11). Catalysed by aspartate-semialdehyde dehydrogenase: EN18_13275, EN18_13620.
3) L-Aspartate 4-semialdehyde <=> L-Homoserine. L-Homoserine + NAD+ <=> L-Aspartate 4-semialdehyde + NADH + H+ (R01773, EC 1.1.1.3). Catalysed by bifunctional aspartokinase / homoserine dehydrogenase 1: thrA; bifunctional aspartokinase / homoserine dehydrogenase 2: metL. Alternatively: L-Homoserine + NADP+ <=> L-Aspartate 4-semialdehyde + NADPH + H+ (R01775, EC 1.1.1.3). Catalysed by bifunctional aspartokinase / homoserine dehydrogenase 1: thrA; bifunctional aspartokinase / homoserine dehydrogenase 2: metL.
4) L-Homoserine <=> O-Succinyl-L-homoserine. Succinyl-CoA + L-Homoserine <=> CoA + O-Succinyl-L-homoserine (R01777, EC 2.3.1.46). Catalysed by homoserine O-succinyltransferase/O-acetyltransferase: EN18_11250.
5) O-Succinyl-L-homoserine => L-Cystathionine. O-Succinyl-L-homoserine + L-Cysteine <=> L-Cystathionine + Succinate (R03260, EC 2.5.1.48). Catalysed by cystathionine gamma-synthase: EN18_16415.
6) From the product of step 3: L-Homoserine => O-Phospho-L-homoserine. ATP + L-Homoserine <=> ADP + O-Phospho-L-homoserine (R01771, EC 2.7.1.39). Catalysed by homoserine kinase: EN18_14865.
7) O-Phospho-L-homoserine => L-Cystathionine. Reaction R13363. No gene is listed for this step.
8) L-Cystathionine => L-Homocysteine. L-Cystathionine + H2O <=> L-Homocysteine + Ammonia + Pyruvate (R01286, EC 4.4.1.13). Catalysed by cysteine-S-conjugate beta-lyase: EN18_11545.
9) L-Homocysteine => L-Methionine. 5-Methyltetrahydrofolate + L-Homocysteine <=> Tetrahydrofolate + L-Methionine (R00946, EC 2.1.1.13). Catalysed by 5-methyltetrahydrofolate--homocysteine methyltransferase: EN18_18945. Alternatively: 5-Methyltetrahydropteroyltri-L-glutamate + L-Homocysteine <=> Tetrahydropteroyltri-L-glutamate + L-Methionine (R04405, EC 2.1.1.14). Catalysed by 5-methyltetrahydropteroyltriglutamate--homocysteine methyltransferase: EN18_11710.

[Cysteine biosynthesis, serine => cysteine (module M00021, complete in this genome)]
1) L-Serine <=> O-Acetyl-L-serine. L-Serine + Acetyl-CoA <=> O-Acetyl-L-serine + CoA (R00586, EC 2.3.1.30). Catalysed by serine O-acetyltransferase: EN18_07950, EN18_07970, cysE (EN18_16265).
2) O-Acetyl-L-serine + Hydrogen sulfide => L-Cysteine. O-Acetyl-L-serine + Hydrogen sulfide <=> L-Cysteine + Acetate (R00897, EC 2.5.1.47). Catalysed by cysteine synthase: EN18_08175.

[Cysteine biosynthesis, methionine => cysteine (module M00609, partly present)]
1) L-Methionine => S-Adenosyl-L-methionine. Orthophosphate + Diphosphate + S-Adenosyl-L-methionine <=> ATP + L-Methionine + H2O (R00177, EC 2.5.1.6). Catalysed by S-adenosylmethionine synthetase: EN18_19395.
2) S-Adenosyl-L-methionine => S-Adenosyl-L-homocysteine. Reaction R10404. No gene is listed for this step.
3) S-Adenosyl-L-homocysteine => S-Ribosyl-L-homocysteine. S-Adenosyl-L-homocysteine + H2O <=> S-Ribosyl-L-homocysteine + Adenine (R00194, EC 3.2.2.9). Catalysed by adenosylhomocysteine nucleosidase: EN18_14935.
4) S-Ribosyl-L-homocysteine => L-Homocysteine. S-Ribosyl-L-homocysteine <=> (S)-4,5-Dihydroxypentane-2,3-dione + L-Homocysteine (R01291, EC 4.4.1.21). Catalysed by S-ribosylhomocysteine lyase: EN18_19785.
5) L-Homocysteine => L-Cystathionine. Reaction R10305. No gene is listed for this step.
6) L-Cystathionine <=> L-Cysteine. Reaction R01001. No gene is listed for this step.

[Further reactions]
- 5'-Methylthioadenosine => 5-Methylthio-D-ribose. 5'-Methylthioadenosine + H2O <=> Adenine + 5-Methylthio-D-ribose (R01401, EC 3.2.2.9). Catalysed by adenosylhomocysteine nucleosidase: EN18_14935.
- 5'-Methylthioadenosine => S-Methyl-5-thio-D-ribose 1-phosphate. 5'-Methylthioadenosine + Orthophosphate <=> Adenine + S-Methyl-5-thio-D-ribose 1-phosphate (R01402, EC 2.4.2.28). Catalysed by purine-nucleoside/S-methyl-5'-thioadenosine phosphorylase / adenosine deaminase: EN18_06945.
- 4-Methylthio-2-oxobutanoic acid => L-Methionine. 4-Methylthio-2-oxobutanoic acid + L-Glutamate <=> L-Methionine + 2-Oxoglutarate (R07396, EC 2.6.1.57). Catalysed by aromatic-amino-acid transaminase: EN18_09750.
- S-Adenosyl-L-methionine => S-Adenosyl-L-homocysteine. S-Adenosyl-L-methionine + DNA cytosine <=> S-Adenosyl-L-homocysteine + 5-Methylcytosine in DNA (R04858, EC 2.1.1.37). Catalysed by DNA (cytosine-5)-methyltransferase 1: EN18_04675, EN18_05340, EN18_05645.
- L-Homoserine => O-Acetyl-L-homoserine. Acetyl-CoA + L-Homoserine <=> CoA + O-Acetyl-L-homoserine (R01776, EC 2.3.1.31). Catalysed by homoserine O-succinyltransferase/O-acetyltransferase: EN18_11250.
- O-Acetyl-L-homoserine => L-Homocysteine. O-Acetyl-L-homoserine + Thiosulfate + Thioredoxin + H+ <=> L-Homocysteine + Sulfite + Thioredoxin disulfide + Acetate (R02026). Catalysed by cystathionine gamma-synthase: EN18_16415.
- O-Acetyl-L-homoserine => L-Cystathionine. O-Acetyl-L-homoserine + L-Cysteine <=> L-Cystathionine + Acetate (R03217, EC 2.5.1.48). Catalysed by cystathionine gamma-synthase: EN18_16415.
- O-Succinyl-L-homoserine => 2-Oxobutanoate. O-Succinyl-L-homoserine + H2O <=> 2-Oxobutanoate + Succinate + Ammonia (R00999, EC 2.5.1.48). Catalysed by cystathionine gamma-synthase: EN18_16415.
- 2-Oxobutanoate <=> (S)-2-Aminobutanoate. (S)-2-Aminobutanoate + 2-Oxoglutarate <=> 2-Oxobutanoate + L-Glutamate (R10991, EC 2.6.1.42). Catalysed by branched-chain amino acid aminotransferase: EN18_17410.
- (S)-2-Aminobutanoate => gamma-L-Glutamyl-L-2-aminobutyrate. ATP + L-Glutamate + (S)-2-Aminobutanoate <=> ADP + Orthophosphate + gamma-L-Glutamyl-L-2-aminobutyrate (R10993, EC 6.3.2.2). Catalysed by glutamate---cysteine ligase: EN18_19780.
- O-Succinyl-L-homoserine => L-Homocysteine. O-Succinyl-L-homoserine + Hydrogen sulfide <=> L-Homocysteine + Succinate (R01288, EC 2.5.1.48). Catalysed by cystathionine gamma-synthase: EN18_16415.
- L-Cysteine <=> Pyruvate. L-Cysteine + H2O <=> Hydrogen sulfide + Pyruvate + Ammonia (R00782, EC 4.4.1.13, 4.4.1.28). Catalysed by cysteine-S-conjugate beta-lyase: EN18_11545; L-cysteine desulfidase: EN18_08640.
- 3-Sulfino-L-alanine => 3-Sulfinylpyruvate. 3-Sulfino-L-alanine + 2-Oxoglutarate <=> 3-Sulfinylpyruvate + L-Glutamate (R02619, EC 2.6.1.1). Catalysed by aspartate aminotransferase: EN18_00995.
- Mercaptopyruvate => Pyruvate. Mercaptopyruvate + Thioredoxin <=> Hydrogen sulfide + Pyruvate + Thioredoxin disulfide (R03105, EC 2.8.1.2). Catalysed by thiosulfate/3-mercaptopyruvate sulfurtransferase: EN18_01495.
- L-Cysteine <=> Mercaptopyruvate. L-Cysteine + 2-Oxoglutarate <=> Mercaptopyruvate + Glutamate (R00896, EC 2.6.1.1). Catalysed by aspartate aminotransferase: EN18_00995.
- L-Cysteate <=> 3-Sulfopyruvate. L-Cysteate + 2-Oxoglutarate <=> 3-Sulfopyruvate + L-Glutamate (R02433, EC 2.6.1.1). Catalysed by aspartate aminotransferase: EN18_00995.
- L-Cysteine <=> D-Cysteine (R00903, EC 5.1.1.10). Catalysed by amino-acid racemase: EN18_09845.
- L-Cystine => Thiocysteine. L-Cystine + H2O <=> Pyruvate + Ammonia + Thiocysteine (R02408, EC 4.4.1.13). Catalysed by cysteine-S-conjugate beta-lyase: EN18_11545.
- L-Serine => Dehydroalanine. L-Serine <=> Dehydroalanine + H2O (R00590, EC 4.3.1.17). Catalysed by L-serine dehydratase: EN18_01710, EN18_09785.
- O-Phospho-L-serine <=> 3-Phosphonooxypyruvate. O-Phospho-L-serine + 2-Oxoglutarate <=> 3-Phosphonooxypyruvate + L-Glutamate (R04173, EC 2.6.1.52). Catalysed by phosphoserine aminotransferase: EN18_09110.
- 3-Phosphonooxypyruvate <=> 3-Phospho-D-glycerate. 3-Phospho-D-glycerate + NAD+ <=> 3-Phosphonooxypyruvate + NADH + H+ (R01513, EC 1.1.1.95). Catalysed by D-3-phosphoglycerate dehydrogenase / 2-oxoglutarate reductase: EN18_01540, EN18_15435.
- O-Phospho-L-serine => L-Cysteine. O-Phospho-L-serine + Hydrogen sulfide <=> L-Cysteine + Orthophosphate (R07274, EC 2.5.1.47). Catalysed by cysteine synthase: EN18_08175.
- O-Acetyl-L-serine => S-Sulfo-L-cysteine. O-Acetyl-L-serine + Thiosulfate <=> S-Sulfo-L-cysteine + Acetate (R03132, EC 2.5.1.144). Catalysed by S-sulfo-L-cysteine synthase (O-acetyl-L-serine-dependent): EN18_19650.
- L-Methionine S-oxide => L-Methionine. L-Methionine + Thioredoxin disulfide + H2O <=> L-Methionine S-oxide + Thioredoxin (R02025, EC 1.8.4.14). Catalysed by L-methionine (R)-S-oxide reductase: EN18_10690.
- (2R)-3-Sulfolactate <=> 3-Sulfopyruvate. (2R)-3-Sulfolactate + NAD+ <=> 3-Sulfopyruvate + NADH + H+ (R07136, EC 1.1.1.37). Catalysed by malate dehydrogenase: EN18_19150.

[Modules complete in this genome]
- Cysteine biosynthesis, serine => cysteine (M00021)
- Methionine biosynthesis, aspartate => homoserine => methionine (M00017)
